A KEGG organism pathway
Organism: Ureaplasma parvum serovar 3 SV3F4 (Prokaryotes > Bacteria > Mycoplasmatota > Ureaplasma)
Projected from a reference pathway through KEGG orthologs, so not all of it need apply to this organism.
Only part of this genome's gene assignments is listed here.

Reactions
L-Glutamate <=> L-Glutamyl-tRNA(Glu). tRNA(Glu) + L-Glutamate + ATP <=> L-Glutamyl-tRNA(Glu) + Diphosphate + AMP (R05578, EC 6.1.1.17). Catalysed by glutamyl-tRNA synthetase: UP3_c0138.
2-Phosphoglycolate <=> Glycolate. 2-Phosphoglycolate + H2O <=> Glycolate + Orthophosphate (R01334, EC 3.1.3.18). Catalysed by phosphoglycolate phosphatase: UP3_c0024.
5-Amino-6-(5'-phospho-D-ribitylamino)uracil <=> 5-Amino-6-(1-D-ribitylamino)uracil. 5-Amino-6-(5'-phospho-D-ribitylamino)uracil + H2O <=> 5-Amino-6-(1-D-ribitylamino)uracil + Orthophosphate (R07280, EC 3.1.3.104). Catalysed by 5-amino-6-(5-phospho-D-ribitylamino)uracil phosphatase: UP3_c0563.
Riboflavin <=> FMN. ATP + Riboflavin <=> ADP + FMN (R00549, EC 2.7.1.26). Catalysed by riboflavin kinase / FMN adenylyltransferase: UP3_c0382.
FMN <=> FAD. ATP + FMN <=> Diphosphate + FAD (R00161, EC 2.7.7.2). Catalysed by riboflavin kinase / FMN adenylyltransferase: UP3_c0382.
D-Mannose 6-phosphate <=> D-Mannose 1-phosphate (R01818, EC 5.4.2.8). Catalysed by phosphomannomutase: UP3_c0206.
4-(Cytidine 5'-diphospho)-2-C-methyl-D-erythritol <=> 2-Phospho-4-(cytidine 5'-diphospho)-2-C-methyl-D-erythritol. 4-(Cytidine 5'-diphospho)-2-C-methyl-D-erythritol + ATP <=> 2-Phospho-4-(cytidine 5'-diphospho)-2-C-methyl-D-erythritol + ADP (R05634, EC 2.7.1.148). Catalysed by 4-diphosphocytidyl-2-C-methyl-D-erythritol kinase: UP3_c0137.
Anthraniloyl-CoA <=> 2-Methylquinolin-4-ol. Anthraniloyl-CoA + 2 Malonyl-CoA <=> 2-Methylquinolin-4-ol + 3 CO2 + 3 CoA (R12049, EC 2.3.1.-). Catalysed by acyl carrier protein: UP3_c0230.
L-Methionine <=> S-Adenosyl-L-methionine. Orthophosphate + Diphosphate + S-Adenosyl-L-methionine <=> ATP + L-Methionine + H2O (R00177, EC 2.5.1.6). Catalysed by S-adenosylmethionine synthetase: UP3_c0323.
Pyruvate <=> Phosphoenolpyruvate. ATP + Pyruvate <=> ADP + Phosphoenolpyruvate (R00200, EC 2.7.1.40). Catalysed by pyruvate kinase: UP3_c0551.
3-Phospho-D-glycerate <=> 3-Phospho-D-glyceroyl phosphate. ATP + 3-Phospho-D-glycerate <=> ADP + 3-Phospho-D-glyceroyl phosphate (R01512, EC 2.7.2.3). Catalysed by phosphoglycerate kinase: UP3_c0455.
2-Phospho-D-glycerate <=> Phosphoenolpyruvate. 2-Phospho-D-glycerate <=> Phosphoenolpyruvate + H2O (R00658, EC 4.2.1.11). Catalysed by enolase 1/2/3: UP3_c0553.
2-Phospho-D-glycerate <=> 3-Phospho-D-glycerate (R01518, EC 5.4.2.12). Catalysed by 2,3-bisphosphoglycerate-independent phosphoglycerate mutase: UP3_c0555.
Phosphatidate <=> CDP-diacylglycerol. CTP + Phosphatidate <=> Diphosphate + CDP-diacylglycerol (R01799, EC 2.7.7.41). Catalysed by phosphatidate cytidylyltransferase: UP3_c0224.
Phosphatidate <=> 1-Acyl-sn-glycerol 3-phosphate. Phosphatidate + CoA <=> 1-Acyl-sn-glycerol 3-phosphate + Acyl-CoA (R02241, EC 2.3.1.51). Catalysed by 1-acyl-sn-glycerol-3-phosphate acyltransferase: UP3_c0393.
sn-Glycerol 3-phosphate <=> Glycerone phosphate. sn-Glycerol 3-phosphate + NAD+ <=> Glycerone phosphate + NADH + H+ (R00842, EC 1.1.1.94). Catalysed by glycerol-3-phosphate dehydrogenase (NAD(P)+): UP3_c0354.
sn-Glycerol 3-phosphate <=> Glycerone phosphate. sn-Glycerol 3-phosphate + NADP+ <=> Glycerone phosphate + NADPH + H+ (R00844, EC 1.1.1.94). Catalysed by glycerol-3-phosphate dehydrogenase (NAD(P)+): UP3_c0354.
sn-Glycerol 3-phosphate <=> 1-Acyl-sn-glycerol 3-phosphate. Acyl phosphate + sn-Glycerol 3-phosphate <=> 1-Acyl-sn-glycerol 3-phosphate + Orthophosphate (R12241, EC 2.3.1.275). Catalysed by acyl phosphate:glycerol-3-phosphate acyltransferase: UP3_c0331.
D-Ribulose 5-phosphate <=> D-Xylulose 5-phosphate (R01529, EC 5.1.3.1). Catalysed by ribulose-phosphate 3-epimerase: UP3_c0290.
D-Fructose 6-phosphate <=> D-Fructose 1,6-bisphosphate. ATP + D-Fructose 6-phosphate <=> ADP + D-Fructose 1,6-bisphosphate (R00756, EC 2.7.1.11). Catalysed by 6-phosphofructokinase 1: UP3_c0552.
D-Fructose 1,6-bisphosphate <=> Glycerone phosphate + D-Glyceraldehyde 3-phosphate (R01068, EC 4.1.2.13). Catalysed by fructose-bisphosphate aldolase, class II: UP3_c0141.
D-Glyceraldehyde 3-phosphate <=> Glycerone phosphate (R01015, EC 5.3.1.1). Catalysed by triosephosphate isomerase (TIM): UP3_c0556.
D-Glyceraldehyde 3-phosphate + D-Fructose 6-phosphate <=> D-Erythrose 4-phosphate + D-Xylulose 5-phosphate. D-Fructose 6-phosphate + D-Glyceraldehyde 3-phosphate <=> D-Erythrose 4-phosphate + D-Xylulose 5-phosphate (R01067, EC 2.2.1.1). Catalysed by transketolase: UP3_c0150.
D-Glyceraldehyde 3-phosphate + Sedoheptulose 7-phosphate <=> D-Xylulose 5-phosphate + D-Ribose 5-phosphate. Sedoheptulose 7-phosphate + D-Glyceraldehyde 3-phosphate <=> D-Ribose 5-phosphate + D-Xylulose 5-phosphate (R01641, EC 2.2.1.1). Catalysed by transketolase: UP3_c0150.
D-Ribose 5-phosphate <=> 5-Phospho-alpha-D-ribose 1-diphosphate. ATP + D-Ribose 5-phosphate <=> AMP + 5-Phospho-alpha-D-ribose 1-diphosphate (R01049, EC 2.7.6.1). Catalysed by ribose-phosphate pyrophosphokinase: UP3_c0545.
D-Ribose 5-phosphate <=> D-Ribulose 5-phosphate (R01056, EC 5.3.1.6). Catalysed by ribose 5-phosphate isomerase B: UP3_c0127.
Aminofructose 6-phosphate <=> Iminoerythrose 4-phosphate. Aminofructose 6-phosphate + D-Ribose 5-phosphate <=> Iminoerythrose 4-phosphate + Sedoheptulose 7-phosphate (R06590, EC 2.2.1.1). Catalysed by transketolase: UP3_c0150.
AMP <=> ADP. ATP + AMP <=> 2 ADP (R00127, EC 2.7.4.3). Catalysed by adenylate kinase: UP3_c0485.
Xanthosine 5'-phosphate <=> Xanthine. Xanthosine 5'-phosphate + Diphosphate <=> Xanthine + 5-Phospho-alpha-D-ribose 1-diphosphate (R02142, EC 2.4.2.8). Catalysed by hypoxanthine phosphoribosyltransferase: UP3_c0035.
Xanthosine 5'-phosphate <=> Xanthosine. Xanthosine 5'-phosphate + H2O <=> Xanthosine + Orthophosphate (R02719, EC 3.1.3.5). Catalysed by 2',3'-cyclic-nucleotide 2'-phosphodiesterase / 3'-nucleotidase / 5'-nucleotidase: UP3_c0081.
Xanthosine <=> Xanthine. Xanthosine + Orthophosphate <=> Xanthine + alpha-D-Ribose 1-phosphate (R02297, EC 2.4.2.1). Catalysed by purine-nucleoside phosphorylase: UP3_c0453.
L-Asparagine <=> L-Aspartate. ATP + L-Aspartate + Ammonia <=> AMP + Diphosphate + L-Asparagine (R00483, EC 6.3.1.1). Catalysed by aspartate--ammonia ligase: UP3_c0371.
Apo-[acyl-carrier protein] <=> Acyl-carrier protein. CoA + Apo-[acyl-carrier protein] <=> Adenosine 3',5'-bisphosphate + Acyl-carrier protein (R01625, EC 2.7.8.7). Catalysed by holo-[acyl-carrier protein] synthase: UP3_c0343.

Other genes on the map
UP3_c0531: phosphate acyltransferase [K03621; EC 2.3.1.274]

The pathway described above: Biosynthesis of secondary metabolites - Ureaplasma parvum serovar 3 SV3F4
KEGG pathway upr01110
Class: Pathway map
